One subsystem of 729.347 (emmamglass/PATHGENN), a genome-scale metabolic model of Parahaemophilus parainfluenzae: 10 reactions and 11 genes.
The model file names no subsystems; reactions are grouped by the subsystem or pathway that their identifiers have in BiGG, VMH, KEGG or MetaCyc, so a group may be only a fragment of its pathway.
Gene identifiers with a prefix, such as fpd:CTM68_09610, appear to be sequence matches in KEGG and can belong to other species.

reaction | equation | compartment | EC | gene rule | PMID
5-amino-6-(5-phosphoribitylamino)uracil phosphatase | 5-Amino-6--5-phosphoribitylaminouracil + H2O → 4--1-D-Ribitylamino-5-aminouracil + Phosphate | cytosol | 3.1.3.-, 3.1.3.104 | fpd:CTM68_09610 or hpr:PARA_03240 or bpu:BPUM_1037 | -
5-amino-6-(D-ribitylamino)uracil butanedionetransferase | 4--1-D-Ribitylamino-5-aminouracil + 3-4-dihydroxy-2-butanone4-phosphate → 2 H2O + Phosphate + H+ + 6-7-Dimethyl-8--1-D-ribityllumazine | cytosol | 2.5.1.78 | hpr:PARA_15570 | -
6,7-Dimethyl-8-(1-D-ribityl)lumazine:6,7-dimethyl-8-(1-D-ribityl) | 2 6-7-Dimethyl-8--1-D-ribityllumazine + H+ → Riboflavin + 4--1-D-Ribitylamino-5-aminouracil | cytosol | 2.5.1.9 | hpr:PARA_18600 | -
ATP:riboflavin 5'-phosphotransferase | Riboflavin + ATP ⇌ FMN + ADP | cytosol | 2.7.1.26 | sbr:SY1_23010 or hpr:PARA_03380 | -
ATP:FMN adenylyltransferase | ATP + FMN → FAD + PPi | cytosol | 2.7.7.2 | sbr:SY1_23010 or hpr:PARA_03380 | -
Fmn Hydrolase | H2O + FMN → Phosphate + H+ + Riboflavin | cytosol | 3.1.3.-, 3.1.3.102, 3.1.3.2 | hpr:PARA_07400 or hpr:PARA_03240 | -
3,4-Dihydroxy-2-butanone 4-phosphate synthase | D-Ribulose5-phosphate → 3-4-dihydroxy-2-butanone4-phosphate + Formate + H+ | cytosol | 4.1.99.12 | hpr:PARA_04630 | -
GTP 7,8-8,9-dihydrolase (diphosphate-forming) | 3 H2O + GTP → 2,5-Diamino-6-(5'-phosphoribosylamino)-4-pyrimidineone + PPi + Formate + 3 H+ | cytosol | 3.5.4.25 | hpr:PARA_18450 | -
2,5-Diamino-6-hydroxy-4-(5-phosphoribosylamino)-pyrimidine 2-aminohydrolase | H2O + H+ + 2,5-Diamino-6-(5'-phosphoribosylamino)-4-pyrimidineone → 5-Amino-6--5-phosphoribosylaminouracil + NH3 | cytosol | 3.5.4.26 | hpr:PARA_19510 | -
5-Amino-6-(5-Phosphoribitylamino)Uracil:Nadp+ 1'-Oxidoreductase | NADP + 5-Amino-6--5-phosphoribitylaminouracil ⇌ NADPH + H+ + 5-Amino-6--5-phosphoribosylaminouracil | cytosol | 1.1.1.193 | hpr:PARA_19510 | -

Subsystem: Riboflavin metabolism